Cardiolipin Biosynthesis CL(a-13:0/i-22:0/i-22:0/i-13:0)[rac] (SMP0490102)

Organism: Homo sapiens
Category: Metabolite Pathway / Metabolic

Description
Cardiolipin (CL) is an important component of the inner mitochondrial membrane where it constitutes about 20% of the total lipid composition. It is essential for the optimal function of numerous enzymes that are involved in mitochondrial energy metabolism (Wikipedia). Cardiolipin biosynthesis occurs mainly in the mitochondria, but there also exists an alternative synthesis route for CDP-diacylglycerol that takes place in the endoplasmic reticulum. This second route may supplement this pathway. All membrane-localized enzymes are coloured dark green in the image. First, dihydroxyacetone phosphate (or glycerone phosphate) from glycolysis is used by the cytosolic enzyme glycerol-3-phosphate dehydrogenase [NAD(+)] to synthesize sn-glycerol 3-phosphate. Second, the mitochondrial outer membrane enzyme glycerol-3-phosphate acyltransferase esterifies an acyl-group to the sn-1 position of sn-glycerol 3-phosphate to form 1-acyl-sn-glycerol 3-phosphate (lysophosphatidic acid or LPA). Third, the enzyme 1-acyl-sn-glycerol-3-phosphate acyltransferase converts LPA into phosphatidic acid (PA or 1,2-diacyl-sn-glycerol 3-phosphate) by esterifying an acyl-group to the sn-2 position of the glycerol backbone. PA is then transferred to the inner mitochondrial membrane to continue cardiolipin synthesis. Fourth, magnesium-dependent phosphatidate cytidylyltransferase catalyzes the conversion of PA into CDP-diacylglycerol. Fifth, CDP-diacylglycerol--glycerol-3-phosphate 3-phosphatidyltransferase synthesizes phosphatidylglycerophosphate (PGP). Sixth, phosphatidylglycerophosphatase and protein-tyrosine phosphatase dephosphorylates PGP to form phosphatidylglycerol (PG). Last, cardiolipin synthase catalyzes the synthesis of cardiolipin by transferring a phosphatidyl group from a second CDP-diacylglycerol to PG. It requires a divalent metal cation cofactor.

Proteins
Glycerol-3-phosphate dehydrogenase [NAD(+)], cytoplasmic (GPD1, P21695); 1-Acyl-sn-glycerol-3-phosphate acyltransferase epsilon (AGPAT5, Q9NUQ2); Phosphatidate cytidylyltransferase 2 (CDS2, O95674); CDP-diacylglycerol--glycerol-3-phosphate 3-phosphatidyltransferase, mitochondrial (PGS1, Q32NB8); Phosphatidylglycerophosphatase and protein-tyrosine phosphatase 1 (PTPMT1, Q8WUK0); Cardiolipin synthase (CRLS1, Q9UJA2); Glycerol-3-phosphate acyltransferase

Genes in the diagram
GPAM

Metabolites
Anteisotridecanoyl-CoA; CDP-DG(a-13:0/i-22:0); CDP-DG(i-22:0/i-13:0); Coenzyme A; Cytidine monophosphate; Cytidine triphosphate; Dihydroxyacetone phosphate; Glycerol 3-phosphate; Hydrogen Ion; Isodocosanoyl-CoA; LysoPA(a-13:0/0:0); NAD; NADH; PA(a-13:0/i-22:0); PG(16:0/16:0); PGP(a-13:0/i-22:0); Phosphate; Pyrophosphate; Water

Reactions among these elements
1. Dihydroxyacetone phosphate + NADH => Glycerol 3-phosphate + NAD; enzyme: Glycerol-3-phosphate dehydrogenase [NAD(+)], cytoplasmic (GPD1)
2. Anteisotridecanoyl-CoA + Glycerol 3-phosphate => Coenzyme A + LysoPA(a-13:0/0:0); enzyme: Glycerol-3-phosphate acyltransferase (GPAM)
3. LysoPA(a-13:0/0:0) + Isodocosanoyl-CoA => PA(a-13:0/i-22:0) + Coenzyme A; enzyme: 1-Acyl-sn-glycerol-3-phosphate acyltransferase epsilon (AGPAT5)
4. Cytidine triphosphate + PA(a-13:0/i-22:0) => Pyrophosphate + CDP-DG(a-13:0/i-22:0); enzyme: Phosphatidate cytidylyltransferase 2 (CDS2)
5. CDP-DG(a-13:0/i-22:0) + Glycerol 3-phosphate => PGP(a-13:0/i-22:0) + Cytidine monophosphate; enzyme: CDP-diacylglycerol--glycerol-3-phosphate 3-phosphatidyltransferase, mitochondrial (PGS1)

References
PMID 16678169, PMID 21173190, PMID 22409430, PMID 18238778, PMID 24549054, PMID 7772607, PMID 14702039, PMID 17974005